Pathway: Carbon metabolism - Jeotgalibaca arthritidis
KEGG pathway jar01200
Organism: Jeotgalibaca arthritidis (Prokaryotes > Bacteria > Bacilli > Jeotgalibaca)
Genes are placed on KEGG's reference pathway by orthology. The organism may not use every step.
Class: Pathway map

Carbon metabolism is the most basic aspect of life. This map presents an overall view of central carbon metabolism, where the number of carbons is shown for each compound denoted by a circle, excluding a cofactor (CoA, CoM, THF, or THMPT) that is replaced by an asterisk. The map contains carbon utilization pathways of glycolysis (map00010), pentose phosphate pathway (map00030), and citrate cycle (map00020), and six known carbon fixation pathways (map00710 and map00720) as well as some pathways of methane metabolism (map00680). The six carbon fixation pathways are: (1) reductive pentose phosphate cycle (Calvin cycle) in plants and cyanobacteria that perform oxygenic photosynthesis, (2) reductive citrate cycle in photosynthetic green sulfur bacteria and some chemolithoautotrophs, (3) 3-hydroxypropionate bi-cycle in photosynthetic green nonsulfur bacteria, two variants of 4-hydroxybutyrate pathways in Crenarchaeota called (4) hydroxypropionate-hydroxybutyrate cycle and (5) dicarboxylate-hydroxybutyrate cycle, and (6) reductive acetyl-CoA pathway in methanogenic bacteria.

Glycolysis, core module involving three-carbon compounds (module M00002, complete in this genome)
1) Glycerone phosphate <=> D-Glyceraldehyde 3-phosphate. D-Glyceraldehyde 3-phosphate <=> Glycerone phosphate (R01015, EC 5.3.1.1). Catalysed by triosephosphate isomerase (TIM): G7057_00425.
2) D-Glyceraldehyde 3-phosphate <=> 3-Phospho-D-glyceroyl phosphate. D-Glyceraldehyde 3-phosphate + Orthophosphate + NAD+ <=> 3-Phospho-D-glyceroyl phosphate + NADH + H+ (R01061, EC 1.2.1.12). Catalysed by glyceraldehyde 3-phosphate dehydrogenase (phosphorylating): gap (G7057_00435).
3) 3-Phospho-D-glyceroyl phosphate <=> 3-Phospho-D-glycerate. ATP + 3-Phospho-D-glycerate <=> ADP + 3-Phospho-D-glyceroyl phosphate (R01512, EC 2.7.2.3). Catalysed by phosphoglycerate kinase: G7057_00430.
4) 3-Phospho-D-glycerate <=> 2-Phospho-D-glycerate. 2-Phospho-D-glycerate <=> 3-Phospho-D-glycerate (R01518, EC 5.4.2.12). Catalysed by 2,3-bisphosphoglycerate-independent phosphoglycerate mutase: G7057_00420.
5) 2-Phospho-D-glycerate <=> Phosphoenolpyruvate. 2-Phospho-D-glycerate <=> Phosphoenolpyruvate + H2O (R00658, EC 4.2.1.11). Catalysed by enolase 1/2/3: eno (G7057_00415).
6) Phosphoenolpyruvate => Pyruvate. ATP + Pyruvate <=> ADP + Phosphoenolpyruvate (R00200, EC 2.7.1.40). Catalysed by pyruvate kinase: pyk (G7057_10360).

Pentose phosphate pathway, oxidative phase, glucose-6P => ribulose-5P (module M00006, complete in this genome)
1) beta-D-Glucose 6-phosphate => D-Glucono-1,5-lactone 6-phosphate. beta-D-Glucose 6-phosphate + NADP+ <=> D-Glucono-1,5-lactone 6-phosphate + NADPH + H+ (R02736, EC 1.1.1.363, 1.1.1.49). Catalysed by glucose-6-phosphate 1-dehydrogenase: G7057_10140. Alternatively: beta-D-Glucose 6-phosphate + NAD+ <=> D-Glucono-1,5-lactone 6-phosphate + NADH + H+ (R10907, EC 1.1.1.363, 1.1.1.388). Catalysed by glucose-6-phosphate 1-dehydrogenase: G7057_10140; NAD+ dependent glucose-6-phosphate dehydrogenase: G7057_00785.
2) D-Glucono-1,5-lactone 6-phosphate => 6-Phospho-D-gluconate. D-Glucono-1,5-lactone 6-phosphate + H2O <=> 6-Phospho-D-gluconate (R02035, EC 3.1.1.31). Catalysed by 6-phosphogluconolactonase: G7057_00615.
3) 6-Phospho-D-gluconate => D-Ribulose 5-phosphate. 6-Phospho-D-gluconate + NADP+ <=> D-Ribulose 5-phosphate + CO2 + NADPH + H+ (R01528, EC 1.1.1.44). Catalysed by 6-phosphogluconate dehydrogenase: gndA (G7057_10210). Alternatively: 6-Phospho-D-gluconate + NAD+ <=> D-Ribulose 5-phosphate + CO2 + NADH + H+ (R10221, EC 1.1.1.343). Catalysed by 6-phosphogluconate dehydrogenase: gndA.

Glycine cleavage system (module M00621, complete in this genome)
1) Glycine + Lipoylprotein <=> [Protein]-S8-aminomethyldihydrolipoyllysine + CO2 (R03425, EC 1.4.4.2). Catalysed by glycine cleavage system P protein (glycine dehydrogenase) subunit 1: G7057_00935; glycine cleavage system P protein (glycine dehydrogenase) subunit 2: G7057_00930.
2) [Protein]-S8-aminomethyldihydrolipoyllysine + Tetrahydrofolate <=> Dihydrolipoylprotein + 5,10-Methylenetetrahydrofolate + Ammonia (R04125, EC 2.1.2.10). Catalysed by glycine cleavage system T protein (aminomethyltransferase): gcvT (G7057_00945).
3) Dihydrolipoylprotein => Lipoylprotein. Dihydrolipoylprotein + NAD+ <=> Lipoylprotein + NADH + H+ (R03815, EC 1.8.1.4). Catalysed by dihydrolipoyl dehydrogenase: lpdA (G7057_09700).
4) From the substrate of step 2: Glycine + Tetrahydrofolate => Ammonia + 5,10-Methylenetetrahydrofolate. Glycine + Tetrahydrofolate + NAD+ <=> 5,10-Methylenetetrahydrofolate + Ammonia + CO2 + NADH + H+ (R01221, EC 1.4.1.27). Catalysed by glycine cleavage system P protein (glycine dehydrogenase) subunit 1: G7057_00935; glycine cleavage system P protein (glycine dehydrogenase) subunit 2: G7057_00930; dihydrolipoyl dehydrogenase: lpdA; glycine cleavage system T protein (aminomethyltransferase): gcvT; glycine cleavage system H protein: G7057_00325, gcvH (G7057_00940).

Citrate cycle, first carbon oxidation, oxaloacetate => 2-oxoglutarate (module M00010, complete in this genome)
1) Oxaloacetate + Acetyl-CoA <=> Citrate. Citrate + CoA <=> Acetyl-CoA + H2O + Oxaloacetate (R00351, EC 2.3.3.5). Catalysed by 2-methylcitrate synthase: G7057_00455.
2) Citrate => Isocitrate. Citrate <=> cis-Aconitate + H2O (R01325, EC 4.2.1.3). Catalysed by aconitate hydratase A / 2-methylisocitrate dehydratase: acnA (G7057_00460). Then: Isocitrate <=> cis-Aconitate + H2O (R01900, EC 4.2.1.3). Catalysed by aconitate hydratase A / 2-methylisocitrate dehydratase: acnA. Alternatively: Citrate <=> Isocitrate (R01324, EC 4.2.1.3). Catalysed by aconitate hydratase A / 2-methylisocitrate dehydratase: acnA.
3) Isocitrate => 2-Oxoglutarate. Isocitrate + NADP+ <=> Oxalosuccinate + NADPH + H+ (R01899, EC 1.1.1.42). Catalysed by isocitrate dehydrogenase: icd (G7057_00450). Then: Oxalosuccinate <=> 2-Oxoglutarate + CO2 (R00268, EC 1.1.1.42). Catalysed by isocitrate dehydrogenase: icd. Alternatively: Isocitrate + NADP+ <=> 2-Oxoglutarate + CO2 + NADPH + H+ (R00267, EC 1.1.1.42). Catalysed by isocitrate dehydrogenase: icd.

Cysteine biosynthesis, serine => cysteine (module M00021, complete in this genome)
1) L-Serine => O-Acetyl-L-serine. L-Serine + Acetyl-CoA <=> O-Acetyl-L-serine + CoA (R00586, EC 2.3.1.30). Catalysed by serine O-acetyltransferase: cysE (G7057_02245).
2) O-Acetyl-L-serine + Hydrogen sulfide => L-Cysteine. O-Acetyl-L-serine + Hydrogen sulfide <=> L-Cysteine + Acetate (R00897, EC 2.5.1.47). Catalysed by cysteine synthase: cysK (G7057_02465), G7057_03010.

Phosphate acetyltransferase-acetate kinase pathway, acetyl-CoA => acetate (module M00579, complete in this genome)
1) Acetyl-CoA <=> Acetyl phosphate. Acetyl-CoA + Orthophosphate <=> CoA + Acetyl phosphate (R00230, EC 2.3.1.8). Catalysed by phosphate acetyltransferase: pta (G7057_01525).
2) Acetyl phosphate <=> Acetate. ATP + Acetate <=> ADP + Acetyl phosphate (R00315, EC 2.7.2.1). Catalysed by acetate kinase: G7057_09530.

Pentose phosphate pathway (Pentose phosphate cycle) (module M00004, partly present)
1) beta-D-Glucose 6-phosphate => D-Glucono-1,5-lactone 6-phosphate. Reaction R02736 (G7057_10140), as in step 1 of module M00006. Alternatively: Reaction R10907 (G7057_10140, G7057_00785), as in step 1 of module M00006.
2) D-Glucono-1,5-lactone 6-phosphate => 6-Phospho-D-gluconate. Reaction R02035 (G7057_00615), as in step 2 of module M00006.
3) 6-Phospho-D-gluconate => D-Ribulose 5-phosphate. Reaction R01528 (gndA), as in step 3 of module M00006. Alternatively: Reaction R10221 (gndA), as in step 3 of module M00006.
4) D-Ribulose 5-phosphate <=> D-Xylulose 5-phosphate (R01529, EC 5.1.3.1). Catalysed by ribulose-phosphate 3-epimerase: G7057_09905.
5) From the product of step 3: D-Ribulose 5-phosphate <=> D-Ribose 5-phosphate. D-Ribose 5-phosphate <=> D-Ribulose 5-phosphate (R01056, EC 5.3.1.6). Catalysed by ribose 5-phosphate isomerase A: rpiA (G7057_01460).
6) D-Ribose 5-phosphate + D-Xylulose 5-phosphate <=> Sedoheptulose 7-phosphate + D-Glyceraldehyde 3-phosphate. Sedoheptulose 7-phosphate + D-Glyceraldehyde 3-phosphate <=> D-Ribose 5-phosphate + D-Xylulose 5-phosphate (R01641, EC 2.2.1.1). Catalysed by transketolase: tkt (G7057_06820).
7) Sedoheptulose 7-phosphate + D-Glyceraldehyde 3-phosphate <=> D-Erythrose 4-phosphate + D-Fructose 6-phosphate. Reaction R08575. No gene is listed for this step.
8) D-Erythrose 4-phosphate + D-Xylulose 5-phosphate <=> D-Fructose 6-phosphate + D-Glyceraldehyde 3-phosphate. D-Fructose 6-phosphate + D-Glyceraldehyde 3-phosphate <=> D-Erythrose 4-phosphate + D-Xylulose 5-phosphate (R01067, EC 2.2.1.1). Catalysed by transketolase: tkt.
9) D-Fructose 6-phosphate <=> alpha-D-Glucose 6-phosphate. alpha-D-Glucose 6-phosphate <=> D-Fructose 6-phosphate (R13199, EC 5.3.1.9). Catalysed by glucose-6-phosphate isomerase: G7057_00080.
10) alpha-D-Glucose 6-phosphate <=> beta-D-Glucose 6-phosphate (R02739, EC 5.3.1.9). Catalysed by glucose-6-phosphate isomerase: G7057_00080.

Glycolysis (Embden-Meyerhof pathway), glucose => pyruvate (module M00001, partly present)
1) alpha-D-Glucose => alpha-D-Glucose 6-phosphate. ATP + alpha-D-Glucose <=> ADP + alpha-D-Glucose 6-phosphate (R01786, EC 2.7.1.2). Catalysed by glucokinase: G7057_10195.
2) alpha-D-Glucose 6-phosphate <=> D-Fructose 6-phosphate. Reaction R13199 (G7057_00080), as in step 9 of module M00004.
3) D-Fructose 6-phosphate => D-Fructose 1,6-bisphosphate. ATP + D-Fructose 6-phosphate <=> ADP + D-Fructose 1,6-bisphosphate (R00756, EC 2.7.1.11). Catalysed by 6-phosphofructokinase 1: pfkA (G7057_10355).
4) D-Fructose 1,6-bisphosphate <=> Glycerone phosphate + D-Glyceraldehyde 3-phosphate. Reaction R01068. No gene is listed for this step.
5) Glycerone phosphate <=> D-Glyceraldehyde 3-phosphate. Reaction R01015 (G7057_00425), as in step 1 of module M00002.
6) D-Glyceraldehyde 3-phosphate <=> 3-Phospho-D-glyceroyl phosphate. Reaction R01061 (gap), as in step 2 of module M00002.
7) 3-Phospho-D-glyceroyl phosphate <=> 3-Phospho-D-glycerate. Reaction R01512 (G7057_00430), as in step 3 of module M00002.
8) 3-Phospho-D-glycerate <=> 2-Phospho-D-glycerate. Reaction R01518 (G7057_00420), as in step 4 of module M00002.
9) 2-Phospho-D-glycerate <=> Phosphoenolpyruvate. Reaction R00658 (eno), as in step 5 of module M00002.
10) Phosphoenolpyruvate => Pyruvate. Reaction R00200 (pyk), as in step 6 of module M00002.

Semi-phosphorylative Entner-Doudoroff pathway, gluconate => glycerate-3P (module M00308, partly present)
1) D-Gluconic acid => 2-Dehydro-3-deoxy-D-gluconate. Reaction R01538. No gene is listed for this step.
2) 2-Dehydro-3-deoxy-D-gluconate => 2-Dehydro-3-deoxy-6-phospho-D-gluconate. ATP + 2-Dehydro-3-deoxy-D-gluconate <=> ADP + 2-Dehydro-3-deoxy-6-phospho-D-gluconate (R01541, EC 2.7.1.45). Catalysed by 2-dehydro-3-deoxygluconokinase: G7057_03375.
3) 2-Dehydro-3-deoxy-6-phospho-D-gluconate <=> D-Glyceraldehyde 3-phosphate + Pyruvate (R05605, EC 4.1.2.14). Catalysed by 2-dehydro-3-deoxyphosphogluconate aldolase / (4S)-4-hydroxy-2-oxoglutarate aldolase: eda (G7057_03210).
4) D-Glyceraldehyde 3-phosphate <=> 3-Phospho-D-glyceroyl phosphate. Reaction R01061 (gap), as in step 2 of module M00002.
5) 3-Phospho-D-glyceroyl phosphate <=> 3-Phospho-D-glycerate. Reaction R01512 (G7057_00430), as in step 3 of module M00002.

Serine biosynthesis, glycerate-3P => serine (module M00020, partly present)
1) 3-Phospho-D-glycerate => 3-Phosphonooxypyruvate. 3-Phospho-D-glycerate + NAD+ <=> 3-Phosphonooxypyruvate + NADH + H+ (R01513, EC 1.1.1.95). Catalysed by D-3-phosphoglycerate dehydrogenase / 2-oxoglutarate reductase: G7057_00405.
2) 3-Phosphonooxypyruvate => O-Phospho-L-serine. O-Phospho-L-serine + 2-Oxoglutarate <=> 3-Phosphonooxypyruvate + L-Glutamate (R04173, EC 2.6.1.52). Catalysed by phosphoserine aminotransferase: serC (G7057_00410).
3) O-Phospho-L-serine => L-Serine. Reaction R00582. No gene is listed for this step.

Further reactions
* Acetyl-CoA => Malonyl-CoA. ATP + Acetyl-CoA + HCO3- <=> ADP + Orthophosphate + Malonyl-CoA (R00742, EC 6.4.1.2). Catalysed by acetyl-CoA carboxylase, biotin carboxylase subunit: G7057_11360; acetyl-CoA carboxylase carboxyl transferase subunit alpha: accA (G7057_11350); acetyl-CoA carboxylase carboxyl transferase subunit beta: G7057_11355; acetyl-CoA carboxylase biotin carboxyl carrier protein: accB (G7057_11370).
* Fumarate <=> (S)-Malate. (S)-Malate <=> Fumarate + H2O (R01082, EC 4.2.1.2). Catalysed by fumarate hydratase, class II: fumC (G7057_03830).
* Acetoacetyl-CoA <=> Acetyl-CoA. 2 Acetyl-CoA <=> CoA + Acetoacetyl-CoA (R00238, EC 2.3.1.9). Catalysed by acetyl-CoA C-acetyltransferase: G7057_01855, G7057_08230.
* Pyruvate => Oxaloacetate. ATP + Pyruvate + HCO3- <=> ADP + Orthophosphate + Oxaloacetate (R00344, EC 6.4.1.1). Catalysed by pyruvate carboxylase: G7057_00950.
* Glycine => L-Serine. 5,10-Methylenetetrahydrofolate + Glycine + H2O <=> Tetrahydrofolate + L-Serine (R00945, EC 2.1.2.1). Catalysed by glycine hydroxymethyltransferase: G7057_00550.
* (S)-Malate <=> Pyruvate. (S)-Malate + NAD+ <=> Pyruvate + CO2 + NADH + H+ (R00214, EC 1.1.1.38). Catalysed by malate dehydrogenase (oxaloacetate-decarboxylating): G7057_03835.
* Formate + Tetrahydrofolate => 10-Formyltetrahydrofolate. Tetrahydrofolate + Formate + ATP <=> ADP + Orthophosphate + 10-Formyltetrahydrofolate (R00943, EC 6.3.4.3). Catalysed by formate--tetrahydrofolate ligase: G7057_10670.
* 10-Formyltetrahydrofolate => 5,10-Methenyltetrahydrofolate. 5,10-Methenyltetrahydrofolate + H2O <=> 10-Formyltetrahydrofolate + H+ (R01655, EC 3.5.4.9). Catalysed by methylenetetrahydrofolate dehydrogenase (NADP+) / methenyltetrahydrofolate cyclohydrolase: G7057_11465.
* 5,10-Methenyltetrahydrofolate => 5,10-Methylenetetrahydrofolate. 5,10-Methylenetetrahydrofolate + NADP+ <=> 5,10-Methenyltetrahydrofolate + NADPH (R01220, EC 1.5.1.5). Catalysed by methylenetetrahydrofolate dehydrogenase (NADP+) / methenyltetrahydrofolate cyclohydrolase: G7057_11465.
* 5,10-Methylenetetrahydrofolate => 5-Methyltetrahydrofolate. 5-Methyltetrahydrofolate + NAD+ <=> 5,10-Methylenetetrahydrofolate + NADH + H+ (R07168, EC 1.5.1.54). Catalysed by methylenetetrahydrofolate reductase (NADH): metF (G7057_07985).
* D-Ribose 5-phosphate <=> 5-Phospho-alpha-D-ribose 1-diphosphate. ATP + D-Ribose 5-phosphate <=> AMP + 5-Phospho-alpha-D-ribose 1-diphosphate (R01049, EC 2.7.6.1). Catalysed by ribose-phosphate pyrophosphokinase: G7057_03075.
* (Z)-But-2-ene-1,2,3-tricarboxylate <=> (2S,3R)-3-Hydroxybutane-1,2,3-tricarboxylate. (2S,3R)-3-Hydroxybutane-1,2,3-tricarboxylate <=> (Z)-But-2-ene-1,2,3-tricarboxylate + H2O (R04425, EC 4.2.1.99). Catalysed by aconitate hydratase A / 2-methylisocitrate dehydratase: acnA.
* Pyruvate => Acetyl-CoA. Pyruvate + CoA + NAD+ <=> Acetyl-CoA + CO2 + NADH + H+ (R00209, EC 1.2.1.104). Catalysed by pyruvate dehydrogenase E1 component subunit alpha: pdhA (G7057_09685); pyruvate dehydrogenase E1 component subunit beta: G7057_09690; dihydrolipoyl dehydrogenase: lpdA; pyruvate dehydrogenase E2 component (dihydrolipoyllysine-residue acetyltransferase): G7057_09695.
* Crotonoyl-CoA => Butanoyl-CoA. Butanoyl-CoA + NAD+ <=> Crotonoyl-CoA + NADH + H+ (R01171, EC 1.3.1.44). Catalysed by enoyl-[acyl-carrier protein] reductase / trans-2-enoyl-CoA reductase (NAD+): G7057_03910.
* 2-Oxoglutarate => Succinyl-CoA. 2-Oxoglutarate + CoA + NAD+ <=> Succinyl-CoA + CO2 + NADH + H+ (R08549, EC 1.2.1.105). Catalysed by dihydrolipoyl dehydrogenase: lpdA.
* alpha-D-Glucose 6-phosphate <=> beta-D-Fructose 6-phosphate (R02740, EC 5.3.1.9). Catalysed by glucose-6-phosphate isomerase: G7057_00080.
* L-Serine => Ammonia + Pyruvate. L-Serine <=> Pyruvate + Ammonia (R00220, EC 4.3.1.17, 4.3.1.19). Catalysed by L-serine dehydratase: G7057_01465, sdaAA (G7057_01470); threonine dehydratase: ilvA (G7057_10875).
* D-Gluconic acid => 6-Phospho-D-gluconate. ATP + D-Gluconic acid <=> ADP + 6-Phospho-D-gluconate (R01737, EC 2.7.1.12). Catalysed by gluconokinase: G7057_01910.

Modules complete in this genome
* Cysteine biosynthesis, serine => cysteine (M00021)
* Citrate cycle, first carbon oxidation, oxaloacetate => 2-oxoglutarate (M00010)
* Glycolysis, core module involving three-carbon compounds (M00002)
* PRPP biosynthesis, ribose-5P => PRPP (M00005)
* Pentose phosphate pathway, oxidative phase, glucose-6P => ribulose-5P (M00006)
* Glycine cleavage system (M00621)
* Phosphate acetyltransferase-acetate kinase pathway, acetyl-CoA => acetate (M00579)
* Pyruvate oxidation, pyruvate => acetyl-CoA (M00307)
